AGORA2 Escherichia coli O26 H11 str CVM10224: Sulfur metabolism
Organism: Escherichia coli O26 H11 str CVM10224
8 reactions and 10 genes.

reaction | equation | compartment | EC | gene rule | PMID
APSRmq: Adenosine phosphosulfate reductase (Menaquinol) | Menaquinol 8 + Phosphoadenosine phosphosulfate => 2 H+ + Menaquinone 8 + adenosine 3,5-bismonophosphate(4-) + Sulfite | cytosol | 1.8.4.8 | 1165953.3.3869_12.peg | -
SULRi: sulfite reductase (NADPH2) | 5 H+ + 3 NADPH + Sulfite => 3 H2O + Hydrogen sulfide + 3 NADP+ | cytosol | 1.8.1.2 | 1165953.3.3867_15.peg or 1165953.3.3868_14.peg | -
THSFST: Thiosulfate Sulfurtransferase | hydrogen cyanide + thiosulfate(2-) <=> H+ + Sulfite + thiocyanate | cytosol | 2.8.1.1 | BC18_RS20085 | -
SADT2: Sulfate adenyltransferase | ATP + GTP + H2O + sulfate => 5-adenylyl sulfate(2-) + GDP + phosphate + Diphosphate | cytosol | 2.7.7.4 | BC18_RS07150 and BC18_RS07145 | -
TAUDO: Taurine dioxygenase | 2-Oxoglutarate + O2 + Taurine => Aminoacetaldehyde + CO2 + H+ + Sulfite + Succinate | cytosol | 1.14.11.17 | BC18_RS13580 | -
TFMO2: FMN-dependent monooxygenase taurine | Reduced FMN + O2 + Taurine => Aminoacetaldehyde + FMN + H2O + H+ + Sulfite | cytosol | - | BC18_RS10185 | -
PAAMOR: AMP,sulfite:thioredoxin-disulfide oxidoreductase(adenosine-5-phosphosulfate-forming) | H2O + Phosphoadenosine phosphosulfate + Reduced thioredoxin => AMP + 2 H+ + phosphate + Sulfite + Oxidized thioredoxin | cytosol | 1.8.4.10 | unknown gene and BC18_RS07200 | -
TRDRr: Thioredoxin reductase (EC 1.8.1.9) | H+ + NADPH + Oxidized thioredoxin <=> NADP+ + Reduced thioredoxin | cytosol | 1.8.1.9 | BC18_RS03105 | -

Genes: 1165953.3.3869_12.peg, BC18_RS07200, BC18_RS07150, BC18_RS07145, 1165953.3.3867_15.peg, 1165953.3.3868_14.peg, BC18_RS13580, BC18_RS10185, BC18_RS20085, BC18_RS03105